Methanobrevibacter_SEED_model (itsamit/Type-2-diabetes): Methane metabolism
Organism: an organism or community that the file does not name
12 reactions and 31 genes.
The model file names no subsystems; reactions are grouped by the subsystem or pathway that their identifiers have in BiGG, VMH, KEGG or MetaCyc, so a group may be only a fragment of its pathway.

reaction | equation | compartment | EC | gene rule | PMID
rxn07307_c0: (2R)-O-phospho-3-sulfolactate sulfo-lyase | Phosphoenolpyruvate + Sulfite => (2R)-Phosphosulfolactate | cytosol_0 | 4.4.1.19 | fig|6666666.858544.peg.88 | -
rxn03644_c0: D arabino hex 3 ulose 6 phosphate isomerase | D-arabino-6-Phospho-hex-3-ulose <=> D-fructose-6-phosphate | cytosol_0 | 5.3.1.27 | fig|6666666.858544.peg.1392 | -
rxn00549_c0: Fructose.Bisphosphatase | D-fructose-1,6-bisphosphate + H2O <=> D-fructose-6-phosphate + Phosphate | cytosol_0 | 3.1.3.11 | - | -
rxn00786_c0: Fructose-Bisphosphate.Aldolase | D-fructose-1,6-bisphosphate <=> Glycerone-phosphate + Glyceraldehyde3-phosphate | cytosol_0 | 4.1.2.13 | - | -
rxn03085_c0: 5,10-Methylenetetrahydromethanopterin:coenzyme-F420 oxidoreductase | Reduced coenzyme F420 + 5,10-Methylenetetrahydromethanopterin <=> Coenzyme F420 + 5-Methyl-H4MPT | cytosol_0 | 1.5.98.2, 1.5.99.11 | fig|6666666.858544.peg.543 | -
rxn06299_c0: Hydrogen Coenzyme F420 oxidoreductase | Coenzyme F420 + H2 <=> Reduced coenzyme F420 | cytosol_0 | 1.12.98.1 | fig|6666666.858544.peg.1122 or fig|6666666.858544.peg.1123 or fig|6666666.858544.peg.1125 | -
rxn03079_c0: 5,10-Methylenetetrahydromethanopterin:coenzyme-F420 oxidoreductase | H+ + Coenzyme F420 + 5,10-Methylenetetrahydromethanopterin <=> Reduced coenzyme F420 + 5,10-Methenyltetrahydromethanopterin | cytosol_0 | 1.12.98.2, 1.5.98.1, 1.5.99.9 | fig|6666666.858544.peg.1206 | -
rxn02480_c0: 5,10-Methenyltetrahydromethanopterin 10-hydrolase (decyclizing) | H2O + 5,10-Methenyltetrahydromethanopterin <=> H+ + 5-Formyl-H4MPT | cytosol_0 | 3.5.4.27 | fig|6666666.858544.peg.1723 | -
rxn02431_c0: Formylmethanofuran 5 6 7 8 tetrahydromethanopterin 5 formyltransferase | Methanofuran + 5-Formyl-H4MPT => H+ + Formylmethanofuran + H4MPT | cytosol_0 | 2.3.1.101 | fig|6666666.858544.peg.1093 or fig|6666666.858544.peg.312 | -
rxn03020_c0: 5 Methyl 5 6 7 8 tetrahydromethanopterin 2 mercaptoethanesulfonate 2 methyltransferas | CoM + 5-Methyl-H4MPT <=> H4MPT + Methyl CoM | cytosol_0 | 2.1.1.86 | fig|6666666.858544.peg.1010 or fig|6666666.858544.peg.1011 or fig|6666666.858544.peg.1016 or fig|6666666.858544.peg.1012 or fig|6666666.858544.peg.1013 or fig|6666666.858544.peg.628 or fig|6666666.858544.peg.1009 or fig|6666666.858544.peg.1015 or fig|6666666.858544.peg.1014 | -
rxn03127_c0: 2 Methylthioethanesulfonate N 7 thioheptanoyl 3 O phosphothreonine S 2 sulfoethylthiotransferase | Methyl CoM + HTP <=> H+ + Methane + CoM-S-S-CoB | cytosol_0 | 2.8.4.1 | fig|6666666.858544.peg.905 or fig|6666666.858544.peg.1018 or fig|6666666.858544.peg.904 or fig|6666666.858544.peg.1017 or fig|6666666.858544.peg.1021 or fig|6666666.858544.peg.907 | -
rxn03126_c0: Coenzyme B:coenzyme M:methanophenazine oxidoreductase | H+ + CoM-S-S-CoB + Dihydromethanophenazine => CoM + HTP + Methanophenazine | cytosol_0 | 1.8.98.1 | fig|6666666.858544.peg.85 or fig|6666666.858544.peg.797 or fig|6666666.858544.peg.798 or fig|6666666.858544.peg.86 or fig|6666666.858544.peg.84 or fig|6666666.858544.peg.1337 | -

Genes: fig|6666666.858544.peg.543, fig|6666666.858544.peg.85, fig|6666666.858544.peg.797, fig|6666666.858544.peg.798, fig|6666666.858544.peg.86, fig|6666666.858544.peg.84, fig|6666666.858544.peg.1337, fig|6666666.858544.peg.1093, fig|6666666.858544.peg.312, fig|6666666.858544.peg.88, fig|6666666.858544.peg.905, fig|6666666.858544.peg.1018, fig|6666666.858544.peg.904, fig|6666666.858544.peg.1017, fig|6666666.858544.peg.1021, fig|6666666.858544.peg.907, fig|6666666.858544.peg.1122, fig|6666666.858544.peg.1123, fig|6666666.858544.peg.1125, fig|6666666.858544.peg.1010, fig|6666666.858544.peg.1011, fig|6666666.858544.peg.1016, fig|6666666.858544.peg.1012, fig|6666666.858544.peg.1013, fig|6666666.858544.peg.628, fig|6666666.858544.peg.1009, fig|6666666.858544.peg.1015, fig|6666666.858544.peg.1014, fig|6666666.858544.peg.1392, fig|6666666.858544.peg.1206, fig|6666666.858544.peg.1723